Alanine, aspartate and glutamate metabolism - Burkholderia pseudomallei MSHR305
KEGG pathway bpse00250
Organism: Burkholderia pseudomallei MSHR305 (Prokaryotes > Bacteria > Betaproteobacteria > Burkholderia)
Projected from a reference pathway through KEGG orthologs, so not all of it need apply to this organism.
Class: Metabolism > Amino acid metabolism

[GABA (gamma-Aminobutyrate) shunt (module M00027, partly present)]
1. L-Glutamate => 4-Aminobutanoate. Reaction R00261. No gene is listed for this step.
2. 4-Aminobutanoate <=> Succinate semialdehyde. 4-Aminobutanoate + 2-Oxoglutarate <=> Succinate semialdehyde + L-Glutamate (R01648, EC 2.6.1.19). Catalysed by 4-aminobutyrate aminotransferase: gabT (BDL_5482), gabT (BDL_6178).
3. Succinate semialdehyde => Succinate. Succinate semialdehyde + NAD+ + H2O <=> Succinate + NADH + H+ (R00713, EC 1.2.1.16). Catalysed by succinate-semialdehyde dehydrogenase / glutarate-semialdehyde dehydrogenase: gabD (BDL_200), gabD (BDL_6177). Alternatively: Succinate semialdehyde + NADP+ + H2O <=> Succinate + NADPH + H+ (R00714, EC 1.2.1.16, 1.2.1.79). Catalysed by succinate-semialdehyde dehydrogenase / glutarate-semialdehyde dehydrogenase: gabD.

[Further reactions]
  L-Glutamate <=> Ammonia + 2-Oxoglutarate. L-Glutamate + NAD+ + H2O <=> 2-Oxoglutarate + Ammonia + NADH + H+ (R00243, EC 1.4.1.3). Catalysed by glutamate dehydrogenase (NAD(P)+): BDL_2515.
  L-Glutamate <=> Ammonia + 2-Oxoglutarate. L-Glutamate + NADP+ + H2O <=> 2-Oxoglutarate + Ammonia + NADPH + H+ (R00248, EC 1.4.1.13, 1.4.1.3). Catalysed by glutamate dehydrogenase (NAD(P)+): BDL_2515; glutamate synthase (NADPH) large chain: BDL_2238; glutamate synthase (NADPH) small chain: gltD (BDL_2239).
  L-Glutamine + 2-Oxoglutarate => L-Glutamate. 2 L-Glutamate + NADP+ <=> L-Glutamine + 2-Oxoglutarate + NADPH + H+ (R00114, EC 1.4.1.13). Catalysed by glutamate synthase (NADPH) large chain: BDL_2238; glutamate synthase (NADPH) small chain: gltD.
  L-Glutamate => L-Glutamine. ATP + L-Glutamate + Ammonia <=> ADP + Orthophosphate + L-Glutamine (R00253, EC 6.3.1.2). Catalysed by glutamine synthetase: BDL_3154, glnA (BDL_3171), BDL_3697.
  L-Glutamine => Ammonia + L-Glutamate. L-Glutamine + H2O <=> L-Glutamate + Ammonia (R00256, EC 3.5.1.2, 6.3.5.5). Catalysed by glutaminase: glsA (BDL_3855); carbamoyl-phosphate synthase large subunit: carB (BDL_665); carbamoyl-phosphate synthase small subunit: carA (BDL_667).
  L-Glutamine => Carbamoyl phosphate. 2 ATP + L-Glutamine + HCO3- + H2O <=> 2 ADP + Orthophosphate + L-Glutamate + Carbamoyl phosphate (R00575, EC 6.3.5.5). Catalysed by carbamoyl-phosphate synthase large subunit: carB; carbamoyl-phosphate synthase small subunit: carA.
  L-Glutamine => D-Glucosamine 6-phosphate. L-Glutamine + D-Fructose 6-phosphate <=> L-Glutamate + D-Glucosamine 6-phosphate (R00768, EC 2.6.1.16). Catalysed by glutamine---fructose-6-phosphate transaminase (isomerizing): BDL_1483, glmS (BDL_1672), glmS (BDL_5429), glmS (BDL_708).
  L-Glutamine => 5-Phosphoribosylamine. 5-Phosphoribosylamine + Diphosphate + L-Glutamate <=> L-Glutamine + 5-Phospho-alpha-D-ribose 1-diphosphate + H2O (R01072, EC 2.4.2.14). Catalysed by amidophosphoribosyltransferase: purF (BDL_5045).
  (S)-1-Pyrroline-5-carboxylate <=> L-Glutamate. (S)-1-Pyrroline-5-carboxylate + NAD+ + 2 H2O <=> L-Glutamate + NADH + H+ (R00707, EC 1.2.1.88). Catalysed by RHH-type transcriptional regulator, proline utilization regulon repressor / proline dehydrogenase / delta 1-pyrroline-5-carboxylate dehydrogenase: BDL_1990.
  (S)-1-Pyrroline-5-carboxylate <=> L-Glutamate. (S)-1-Pyrroline-5-carboxylate + NADP+ + 2 H2O <=> L-Glutamate + NADPH + H+ (R00708, EC 1.2.1.88). Catalysed by RHH-type transcriptional regulator, proline utilization regulon repressor / proline dehydrogenase / delta 1-pyrroline-5-carboxylate dehydrogenase: BDL_1990.
  L-Alanine <=> Pyruvate. L-Alanine + 2-Oxoglutarate <=> Pyruvate + L-Glutamate (R00258, EC 2.6.1.2). Catalysed by alanine-synthesizing transaminase: BDL_24.
  Pyruvate => L-Alanine. L-Alanine + NAD+ + H2O <=> Pyruvate + Ammonia + NADH + H+ (R00396, EC 1.4.1.1). Catalysed by alanine dehydrogenase: ald (BDL_4374).
  L-Aspartate => Oxaloacetate. L-Aspartate + H2O + Oxygen <=> Oxaloacetate + Ammonia + Hydrogen peroxide (R00357, EC 1.4.3.16). Catalysed by L-aspartate oxidase: nadB (BDL_1109).
  L-Asparagine => L-Aspartate. L-Asparagine + H2O <=> L-Aspartate + Ammonia (R00485, EC 3.5.1.1). Catalysed by L-asparaginase: ansA (BDL_3526), ansA (BDL_5513); L-asparaginase / beta-aspartyl-peptidase: iaaA (BDL_4607).
  L-Aspartate <=> L-Asparagine. ATP + L-Aspartate + L-Glutamine + H2O <=> AMP + Diphosphate + L-Asparagine + L-Glutamate (R00578, EC 6.3.5.4). Catalysed by asparagine synthase (glutamine-hydrolysing): asnB (BDL_1322), asnB (BDL_3907), asnB (BDL_6054).
  L-Aspartate => N6-(1,2-Dicarboxyethyl)-AMP. GTP + IMP + L-Aspartate <=> GDP + Orthophosphate + N6-(1,2-Dicarboxyethyl)-AMP (R01135, EC 6.3.4.4). Catalysed by adenylosuccinate synthase: purA (BDL_71).
  N6-(1,2-Dicarboxyethyl)-AMP => Fumarate. N6-(1,2-Dicarboxyethyl)-AMP <=> Fumarate + AMP (R01083, EC 4.3.2.2). Catalysed by adenylosuccinate lyase: purB (BDL_2512).
  L-Aspartate => N-Carbamoyl-L-aspartate. Carbamoyl phosphate + L-Aspartate <=> Orthophosphate + N-Carbamoyl-L-aspartate (R01397, EC 2.1.3.2). Catalysed by aspartate carbamoyltransferase catalytic subunit: pyrB (BDL_2756), pyrB (BDL_4489).
  L-Aspartate => N-(L-Arginino)succinate. ATP + L-Citrulline + L-Aspartate <=> AMP + Diphosphate + N-(L-Arginino)succinate (R01954, EC 6.3.4.5). Catalysed by argininosuccinate synthase: argG (BDL_1686), argG (BDL_241).
  N-(L-Arginino)succinate => Fumarate. N-(L-Arginino)succinate <=> Fumarate + L-Arginine (R01086, EC 4.3.2.1). Catalysed by argininosuccinate lyase: argH (BDL_1030), BDL_235, argH (BDL_240), BDL_3330.
